photorespiration in an organism or community that the file does not name
Subsystem of Model Exported from COBRA Toolbox (emilpaulitz/PCM), a genome-scale metabolic model of an organism or community that the file does not name. It holds 26 reactions and 12 genes.

1. RuBisCO, EC 4.1.1.39
   O2, oxygen + Ribulose 1,5-bisphosphate + 3 rubisco carboxylation/oxygenation constraint + 1.14905 prot_G00267 + 2.68069 prot_G01653 => 2 H+, proton + 3-Phosphoglycerate + 2-Phosphoglycolate  (chloroplast)
   Genes: ATKyr_1_CG10260 and ATKyr_1_1G59830
   Rhea 36631, 36632; KEGG R03140; MetaNetX MNXR191183

2. (S)-malate:NAD+ oxidoreductase (reversible), EC 1.1.1.37
   Nicotinamide adenine dinucleotide - reduced + Oxaloacetate + H+, proton + 0.00214358 prot_G00904 => Malate + Nicotinamide adenine dinucleotide  (chloroplast)
   Genes: ATKyr_1_3G42910
   Rhea 21432, 21433; KEGG R00342; MetaNetX MNXR101439

3. (S)-malate:NAD+ oxidoreductase, EC 1.1.1.37
   Malate + Nicotinamide adenine dinucleotide + 0.0020638 prot_G00904 => Nicotinamide adenine dinucleotide - reduced + Oxaloacetate + H+, proton  (chloroplast)
   Genes: ATKyr_1_3G42910
   Rhea 21432, 21433; KEGG R00342; MetaNetX MNXR101439

4. 2-phosphoglycolate phosphohydrolase, EC 3.1.3.18
   H2O, water + 2-Phosphoglycolate + 0.0315963 prot_G01355 => Orthophosphate + Glycolate  (chloroplast)
   Genes: ATKyr_1_5G36630
   Rhea 14369, 14370; KEGG R01334; MetaNetX MNXR102543

5. glycolate transporter
   Glycolate [chloroplast] => Glycolate [cytosol] + photorespiration exchange constraint [chloroplast]

6. glycolate transporter (reversible)
   Glycolate [cytosol] + photorespiration exchange constraint [chloroplast] => Glycolate [chloroplast]

7. glycerate transporter (reversible)
   D-glycerate [cytosol] + photorespiration exchange constraint [chloroplast] + 0.446876 prot_standard [chloroplast] => Glycerate [chloroplast]

8. GCEA kinase, EC 2.7.1.31
   Adenosine 5-triphosphate + Glycerate + 0.334758 prot_G00103 => Adenosine 5-diphosphate + H+, proton + 3-Phosphoglycerate  (chloroplast)
   Genes: ATKyr_1_1G72540
   Rhea 23516, 23517; KEGG R01514; MetaNetX MNXR100328

9. glycerate transporter
   Glycerate [chloroplast] + 0.446876 prot_standard [chloroplast] => D-glycerate [cytosol] + photorespiration exchange constraint [chloroplast]

10. RuBisCO, EC 4.1.1.39
   O2, oxygen + Ribulose 1,5-bisphosphate + 3 rubisco carboxylation/oxygenation constraint + 1.14932 prot_G01280 + 3.0458 prot_G01591 => 2 H+, proton + 3-Phosphoglycerate + 2-Phosphoglycolate  (chloroplast)
   Genes: ATKyr_1_CG10390 and ATKyr_1_5G38030
   Rhea 36631, 36632; KEGG R03140; MetaNetX MNXR191183

11. RuBisCO, EC 4.1.1.39
   O2, oxygen + Ribulose 1,5-bisphosphate + 3 rubisco carboxylation/oxygenation constraint + 1.15244 prot_G01442 + 3.0458 prot_G01647 => 2 H+, proton + 3-Phosphoglycerate + 2-Phosphoglycolate  (chloroplast)
   Genes: ATKyr_1_CG10510 and ATKyr_1_5G38010
   Rhea 36631, 36632; KEGG R03140; MetaNetX MNXR191183

12. RuBisCO, EC 4.1.1.39
   O2, oxygen + Ribulose 1,5-bisphosphate + 3 rubisco carboxylation/oxygenation constraint + 1.15461 prot_G01501 + 3.0458 prot_G01647 => 2 H+, proton + 3-Phosphoglycerate + 2-Phosphoglycolate  (chloroplast)
   Genes: ATKyr_1_CG10510 and ATKyr_1_5G38020
   Rhea 36631, 36632; KEGG R03140; MetaNetX MNXR191183

13. RuBisCO, EC 4.1.1.39
   O2, oxygen + Ribulose 1,5-bisphosphate + 3 rubisco carboxylation/oxygenation constraint + 1.14932 prot_G01280 + 3.0458 prot_G01647 => 2 H+, proton + 3-Phosphoglycerate + 2-Phosphoglycolate  (chloroplast)
   Genes: ATKyr_1_CG10510 and ATKyr_1_5G38030
   Rhea 36631, 36632; KEGG R03140; MetaNetX MNXR191183

14. RuBisCO, EC 4.1.1.39
   O2, oxygen + Ribulose 1,5-bisphosphate + 3 rubisco carboxylation/oxygenation constraint + 1.15244 prot_G01442 + 3.0458 prot_G01595 => 2 H+, proton + 3-Phosphoglycerate + 2-Phosphoglycolate  (chloroplast)
   Genes: ATKyr_1_CG10600 and ATKyr_1_5G38010
   Rhea 36631, 36632; KEGG R03140; MetaNetX MNXR191183

15. RuBisCO, EC 4.1.1.39
   O2, oxygen + Ribulose 1,5-bisphosphate + 3 rubisco carboxylation/oxygenation constraint + 1.15461 prot_G01501 + 3.0458 prot_G01595 => 2 H+, proton + 3-Phosphoglycerate + 2-Phosphoglycolate  (chloroplast)
   Genes: ATKyr_1_CG10600 and ATKyr_1_5G38020
   Rhea 36631, 36632; KEGG R03140; MetaNetX MNXR191183

16. RuBisCO, EC 4.1.1.39
   O2, oxygen + Ribulose 1,5-bisphosphate + 3 rubisco carboxylation/oxygenation constraint + 1.14932 prot_G01280 + 3.0458 prot_G01595 => 2 H+, proton + 3-Phosphoglycerate + 2-Phosphoglycolate  (chloroplast)
   Genes: ATKyr_1_CG10600 and ATKyr_1_5G38030
   Rhea 36631, 36632; KEGG R03140; MetaNetX MNXR191183

17. RuBisCO, EC 4.1.1.39
   O2, oxygen + Ribulose 1,5-bisphosphate + 3 rubisco carboxylation/oxygenation constraint + 1.14905 prot_G00267 + 3.0458 prot_G01591 => 2 H+, proton + 3-Phosphoglycerate + 2-Phosphoglycolate  (chloroplast)
   Genes: ATKyr_1_CG10390 and ATKyr_1_1G59830
   Rhea 36631, 36632; KEGG R03140; MetaNetX MNXR191183

18. RuBisCO, EC 4.1.1.39
   O2, oxygen + Ribulose 1,5-bisphosphate + 3 rubisco carboxylation/oxygenation constraint + 1.14905 prot_G00267 + 3.0458 prot_G01647 => 2 H+, proton + 3-Phosphoglycerate + 2-Phosphoglycolate  (chloroplast)
   Genes: ATKyr_1_CG10510 and ATKyr_1_1G59830
   Rhea 36631, 36632; KEGG R03140; MetaNetX MNXR191183

19. RuBisCO, EC 4.1.1.39
   O2, oxygen + Ribulose 1,5-bisphosphate + 3 rubisco carboxylation/oxygenation constraint + 1.14905 prot_G00267 + 3.0458 prot_G01595 => 2 H+, proton + 3-Phosphoglycerate + 2-Phosphoglycolate  (chloroplast)
   Genes: ATKyr_1_CG10600 and ATKyr_1_1G59830
   Rhea 36631, 36632; KEGG R03140; MetaNetX MNXR191183

20. RuBisCO, EC 4.1.1.39
   O2, oxygen + Ribulose 1,5-bisphosphate + 3 rubisco carboxylation/oxygenation constraint + 1.15244 prot_G01442 + 2.68069 prot_G01653 => 2 H+, proton + 3-Phosphoglycerate + 2-Phosphoglycolate  (chloroplast)
   Genes: ATKyr_1_CG10260 and ATKyr_1_5G38010
   Rhea 36631, 36632; KEGG R03140; MetaNetX MNXR191183

21. RuBisCO, EC 4.1.1.39
   O2, oxygen + Ribulose 1,5-bisphosphate + 3 rubisco carboxylation/oxygenation constraint + 1.15461 prot_G01501 + 2.68069 prot_G01653 => 2 H+, proton + 3-Phosphoglycerate + 2-Phosphoglycolate  (chloroplast)
   Genes: ATKyr_1_CG10260 and ATKyr_1_5G38020
   Rhea 36631, 36632; KEGG R03140; MetaNetX MNXR191183

22. RuBisCO, EC 4.1.1.39
   O2, oxygen + Ribulose 1,5-bisphosphate + 3 rubisco carboxylation/oxygenation constraint + 1.14932 prot_G01280 + 2.68069 prot_G01653 => 2 H+, proton + 3-Phosphoglycerate + 2-Phosphoglycolate  (chloroplast)
   Genes: ATKyr_1_CG10260 and ATKyr_1_5G38030
   Rhea 36631, 36632; KEGG R03140; MetaNetX MNXR191183

23. RuBisCO, EC 4.1.1.39
   O2, oxygen + Ribulose 1,5-bisphosphate + 3 rubisco carboxylation/oxygenation constraint + 1.15244 prot_G01442 + 3.0458 prot_G01591 => 2 H+, proton + 3-Phosphoglycerate + 2-Phosphoglycolate  (chloroplast)
   Genes: ATKyr_1_CG10390 and ATKyr_1_5G38010
   Rhea 36631, 36632; KEGG R03140; MetaNetX MNXR191183

24. RuBisCO, EC 4.1.1.39
   O2, oxygen + Ribulose 1,5-bisphosphate + 3 rubisco carboxylation/oxygenation constraint + 1.15461 prot_G01501 + 3.0458 prot_G01591 => 2 H+, proton + 3-Phosphoglycerate + 2-Phosphoglycolate  (chloroplast)
   Genes: ATKyr_1_CG10390 and ATKyr_1_5G38020
   Rhea 36631, 36632; KEGG R03140; MetaNetX MNXR191183

25. 5,10-Methylenetetrahydrofolate:glycine hydroxymethyltransferase, EC 2.1.2.1
   H2O, water + Glycine + 5,10-Methylenetetrahydrofolate + 2.68972 prot_G00959 => 5,6,7,8-Tetrahydrofolate + Serine  (chloroplast)
   Genes: ATKyr_1_4G39840
   Rhea 15481, 15482; KEGG R00945; MetaNetX MNXR188117

26. 5,10-Methylenetetrahydrofolate:glycine hydroxymethyltransferase (reversible), EC 2.1.2.1
   5,6,7,8-Tetrahydrofolate + Serine + 1.50264 prot_G00959 => H2O, water + Glycine + 5,10-Methylenetetrahydrofolate  (chloroplast)
   Genes: ATKyr_1_4G39840
   Rhea 15481, 15482; KEGG R00945; MetaNetX MNXR188117

Genes: ATKyr_1_1G72540, ATKyr_1_3G42910, ATKyr_1_4G39840, ATKyr_1_5G36630, ATKyr_1_CG10260, ATKyr_1_1G59830, ATKyr_1_CG10390, ATKyr_1_5G38030, ATKyr_1_CG10510, ATKyr_1_5G38010, ATKyr_1_5G38020, ATKyr_1_CG10600